# Cardiolipin Biosynthesis CL(18:1(9Z)/22:6(4Z,7Z,10Z,13Z,16Z,19Z)/22:5(7Z,10Z,13Z,16Z,19Z)/22:5(7Z,10Z,13Z,16Z,19Z)) (SMP0071150, PW072166)

Organism: Mus musculus
Category: Metabolic
Propagated by homology from PW030131

## Description
Cardiolipin (CL) is an important component of the inner mitochondrial membrane where it constitutes about 20% of the total lipid composition. It is essential for the optimal function of numerous enzymes that are involved in mitochondrial energy metabolism (Wikipedia). Cardiolipin biosynthesis occurs mainly in the mitochondria, but there also exists an alternative synthesis route for CDP-diacylglycerol that takes place in the endoplasmic reticulum. This second route may supplement this pathway. All membrane-localized enzymes are coloured dark green in the image. First, dihydroxyacetone phosphate (or glycerone phosphate) from glycolysis is used by the cytosolic enzyme glycerol-3-phosphate dehydrogenase [NAD(+)] to synthesize sn-glycerol 3-phosphate. Second, the mitochondrial outer membrane enzyme glycerol-3-phosphate acyltransferase esterifies an acyl-group to the sn-1 position of sn-glycerol 3-phosphate to form 1-acyl-sn-glycerol 3-phosphate (lysophosphatidic acid or LPA). Third, the enzyme 1-acyl-sn-glycerol-3-phosphate acyltransferase converts LPA into phosphatidic acid (PA or 1,2-diacyl-sn-glycerol 3-phosphate) by esterifying an acyl-group to the sn-2 position of the glycerol backbone. PA is then transferred to the inner mitochondrial membrane to continue cardiolipin synthesis. Fourth, magnesium-dependent phosphatidate cytidylyltransferase catalyzes the conversion of PA into CDP-diacylglycerol. Fifth, CDP-diacylglycerol--glycerol-3-phosphate 3-phosphatidyltransferase synthesizes phosphatidylglycerophosphate (PGP). Sixth, phosphatidylglycerophosphatase and protein-tyrosine phosphatase dephosphorylates PGP to form phosphatidylglycerol (PG). Last, cardiolipin synthase catalyzes the synthesis of cardiolipin by transferring a phosphatidyl group from a second CDP-diacylglycerol to PG. It requires a divalent metal cation cofactor.

## Proteins
Glycerol-3-phosphate acyltransferase 1, mitochondrial (Gpam, Q61586); Phosphatidylglycerophosphatase and protein-tyrosine phosphatase 1 (Ptpmt1, Q66GT5); CDP-diacylglycerol--glycerol-3-phosphate 3-phosphatidyltransferase, mitochondrial (Pgs1, Q8BHF7); Phosphatidate cytidylyltransferase 2 (Cds2, Q99L43); 1-acyl-sn-glycerol-3-phosphate acyltransferase epsilon (Agpat5, Q9D1E8); Cardiolipin synthase (CMP-forming) (Crls1, Q80ZM8); Glycerol-3-phosphate dehydrogenase [NAD(+)], cytoplasmic (Gpd1, P13707)

## Metabolites
CDP-DG(18:1(9Z)/22:6(4Z,7Z,10Z,13Z,16Z,19Z)); CDP-DG(22:5(7Z,10Z,13Z,16Z,19Z)/22:5(7Z,10Z,13Z,16Z,19Z)); CL(18:1(9Z)/22:6(4Z,7Z,10Z,13Z,16Z,19Z)/22:5(7Z,10Z,13Z,16Z,19Z)/22:5(7Z,10Z,13Z,16Z,19Z)); Coenzyme A; Cytidine monophosphate; Cytidine triphosphate; Dihydroxyacetone phosphate; Docosahexaenoyl-CoA; Glycerol 3-phosphate; Hydrogen Ion; LPA(18:1(9Z)/0:0); NAD; NADH; Oleoyl-CoA; PA(18:1(9Z)/22:6(4Z,7Z,10Z,13Z,16Z,19Z)); PG(18:1(9Z)/22:6(4Z,7Z,10Z,13Z,16Z,19Z)); PGP(18:1(9Z)/22:6(4Z,7Z,10Z,13Z,16Z,19Z)); Phosphate; Pyrophosphate; Water

## Steps
1. NADH + Dihydroxyacetone phosphate + Hydrogen Ion => NAD + Glycerol 3-phosphate; catalyst: Glycerol-3-phosphate dehydrogenase [NAD(+)], cytoplasmic (Gpd1)
2. Oleoyl-CoA + Glycerol 3-phosphate => Coenzyme A + LPA(18:1(9Z)/0:0); catalyst: Glycerol-3-phosphate acyltransferase 1, mitochondrial (Gpam)
3. Docosahexaenoyl-CoA + LPA(18:1(9Z)/0:0) => Coenzyme A + PA(18:1(9Z)/22:6(4Z,7Z,10Z,13Z,16Z,19Z)); catalyst: 1-acyl-sn-glycerol-3-phosphate acyltransferase epsilon (Agpat5)
4. Transport: PA(18:1(9Z)/22:6(4Z,7Z,10Z,13Z,16Z,19Z)) [Mitochondrial Outer Membrane] => PA(18:1(9Z)/22:6(4Z,7Z,10Z,13Z,16Z,19Z)) [Mitochondrial Inner Membrane]
5. Cytidine triphosphate + PA(18:1(9Z)/22:6(4Z,7Z,10Z,13Z,16Z,19Z)) => CDP-DG(18:1(9Z)/22:6(4Z,7Z,10Z,13Z,16Z,19Z)) + Pyrophosphate; catalyst: Phosphatidate cytidylyltransferase 2 (Cds2); EC 2.7.7.41
6. CDP-DG(18:1(9Z)/22:6(4Z,7Z,10Z,13Z,16Z,19Z)) + Glycerol 3-phosphate => Cytidine monophosphate + PGP(18:1(9Z)/22:6(4Z,7Z,10Z,13Z,16Z,19Z)); catalyst: CDP-diacylglycerol--glycerol-3-phosphate 3-phosphatidyltransferase, mitochondrial (Pgs1); EC 2.7.8.5
7. Water + PGP(18:1(9Z)/22:6(4Z,7Z,10Z,13Z,16Z,19Z)) => PG(18:1(9Z)/22:6(4Z,7Z,10Z,13Z,16Z,19Z)) + Phosphate; catalyst: Phosphatidylglycerophosphatase and protein-tyrosine phosphatase 1 (Ptpmt1)
8. PG(18:1(9Z)/22:6(4Z,7Z,10Z,13Z,16Z,19Z)) + CDP-DG(22:5(7Z,10Z,13Z,16Z,19Z)/22:5(7Z,10Z,13Z,16Z,19Z)) => Cytidine monophosphate + CL(18:1(9Z)/22:6(4Z,7Z,10Z,13Z,16Z,19Z)/22:5(7Z,10Z,13Z,16Z,19Z)/22:5(7Z,10Z,13Z,16Z,19Z)); catalyst: Cardiolipin synthase (CMP-forming) (Crls1)

## Linked pathways
Glycolysis via Dihydroxyacetone phosphate

## References
PMID 22409430